One subsystem of AGORA 1.03 Clostridium difficile R20291, a genome-scale metabolic model of Clostridium difficile R20291: 15 reactions and 20 genes.

1. Carbamoyl-Phosphate Synthase (Glutamine-Hydrolysing), EC 6.3.5.5
   2 ATP + L-glutamine + H2O + Bicarbonate → 2 ADP + Carbamoyl phosphate + L-glutamate(1-) + 2 H+ + phosphate  (cytosol)
   Genes: (645463.20.peg.3684 and 645463.20.peg.3685) or (645463.20.peg.3686 and 645463.20.peg.3687)

2. aspartate carbamoyltransferase, EC 2.1.3.2
   L-aspartate(1-) + Carbamoyl phosphate → N-Carbamoyl-L-aspartate + H+ + phosphate  (cytosol)
   Genes: 645463.20.peg.202

3. Dihydroorotase, EC 3.5.2.3
   (S)-dihydroorotate + H2O ⇌ N-Carbamoyl-L-aspartate + H+  (cytosol)
   Genes: 645463.20.peg.1466

4. CTP Synthase (Glutamine), EC 6.3.4.2
   ATP + L-glutamine + H2O + UTP → ADP + CTP + L-glutamate(1-) + 2 H+ + phosphate  (cytosol)

5. dihydoorotic acid dehydrogenase (quinone8)
   (S)-dihydroorotate + Ubiquinone-8 → Orotate + Ubiquinol-8  (cytosol)
   Genes: (645463.20.peg.3266 or 645463.20.peg.2149) or (645463.20.peg.203 and 645463.20.peg.204)

6. Orotidine-5-phosphate pyrophosphate phosphoribosyltransferase
   Orotate + 5-Phospho-alpha-D-ribose 1-diphosphate → Orotidine 5-phosphate + Diphosphate  (cytosol)
   Genes: 645463.20.peg.205

7. Orotidine-5-Phosphate Decarboxylase, EC 4.1.1.23
   H+ + Orotidine 5-phosphate → CO2 + UMP  (cytosol)
   Genes: 645463.20.peg.3688

8. dihydroorotic acid (menaquinone-8)
   (S)-dihydroorotate + Menaquinone 8 → Menaquinol 8 + Orotate  (cytosol)
   Genes: 645463.20.peg.203 or (645463.20.peg.204 and 645463.20.peg.2149)

9. Fumarate dependent DHORD, EC 1.3.98.1
   (S)-dihydroorotate + Fumarate → Orotate + Succinate  (cytosol)

10. (S)-Dihydroorotateoxygen oxidoreductase, EC 1.3.99.11
   (S)-dihydroorotate + O2 → Hydrogen peroxide + Orotate  (cytosol)
   Genes: (645463.20.peg.3266 or 645463.20.peg.2149) or (645463.20.peg.203 and 645463.20.peg.204)

11. Uridine Kinase (ATP:Uridine), EC 2.7.1.213, 2.7.1.48
   ATP + Uridine → ADP + H+ + UMP  (cytosol)
   Genes: 645463.20.peg.521

12. uridine kinase (GTP:Uridine), EC 2.7.1.48
   GTP + Uridine → GDP + H+ + UMP  (cytosol)
   Genes: 645463.20.peg.521

13. Urik3, EC 2.7.1.48
   ITP(3-) + Uridine → H+ + IDP(3-) + UMP  (cytosol)
   Genes: 645463.20.peg.521

14. uridine kinase (dTTP:Uridine)
   dTTP + Uridine → dTDP + H+ + UMP  (cytosol)

15. yUMP synthetase
   alpha-D-Ribose 5-phosphate + uracil ⇌ H2O + Pseudouridine 5-phosphate  (cytosol)
   Genes: ((645463.20.peg.117 or 645463.20.peg.1816) and 645463.20.peg.1239) or ((645463.20.peg.406 or 645463.20.peg.408) and 645463.20.peg.2677 and 645463.20.peg.2121)

Subsystem: Pyrimidine synthesis